PlantCoreMetabolism v1.3.0 (sshameer/Sorghum): leucinebiosynthesis
Organism: Zea mays
7 reactions and 20 genes.

- 2-KETO-ISOVALERATE + H2O + ACETYL-COA => H+ + CO-A + 3-CARBOXY-3-HYDROXY-ISOCAPROATE in the plastid. 2-ISOPROPYLMALATESYN-RXN:NIL (EC 2.3.3.13), encoded by Zm00001d029415 or Zm00001d023243 or Zm00001d037135 or Zm00001d039493 or Zm00001d004960 or Zm00001d052472.
- 3-CARBOXY-3-HYDROXY-ISOCAPROATE => H2O + CPD-9451 in the plastid. 3-ISOPROPYLMALISOM-RXN:NIL (EC 4.2.1.33), encoded by Zm00001d053941 or Zm00001d053950 or Zm00001d015088 or Zm00001d053960 or Zm00001d017467.
- CPD-9451 + H2O => 2-D-THREO-HYDROXY-3-CARBOXY-ISOCAPROATE in the plastid. RXN-8991:NIL (EC 4.2.1.33), encoded by Zm00001d053960 or Zm00001d053941 or Zm00001d017467 or Zm00001d015088 or Zm00001d053950.
- NAD + 2-D-THREO-HYDROXY-3-CARBOXY-ISOCAPROATE => H+ + CPD-7100 + NADH in the plastid. 3-ISOPROPYLMALDEHYDROG-RXN:3-isopropylmalate dehydrogenase (EC 1.1.1.85), encoded by Zm00001d033978 or Zm00001d026675 or Zm00001d002880.
- CPD-7100 + H+ => 2K-4CH3-PENTANOATE + CARBON-DIOXIDE in the plastid. RXN-7800:NIL, no gene assigned.
- 2-KETOGLUTARATE + L-Leucine <=> L-Glutamate + 2K-4CH3-PENTANOATE in the plastid. BRANCHED-CHAINAMINOTRANSFERLEU-RXN:Branched-chain amino acid aminotransferase (EC 2.6.1.42), encoded by Zm00001d045803 or Zm00001d029848 or Zm00001d028303 or Zm00001d002694 or Zm00001d048539 or Zm00001d029231.
- L-Leucine + 2-KETOGLUTARATE <=> 2K-4CH3-PENTANOATE + L-Glutamate in the mitochondrion. BRANCHED-CHAINAMINOTRANSFERLEU-RXN:Branched-chain amino acid aminotransferase (EC 2.6.1.42), encoded by Zm00001d045803 or Zm00001d029848 or Zm00001d028303 or Zm00001d002694 or Zm00001d048539 or Zm00001d029231.

Genes: Zm00001d029415, Zm00001d023243, Zm00001d037135, Zm00001d039493, Zm00001d004960, Zm00001d052472, Zm00001d053941, Zm00001d053950, Zm00001d015088, Zm00001d053960, Zm00001d017467, Zm00001d033978, Zm00001d026675, Zm00001d002880, Zm00001d045803, Zm00001d029848, Zm00001d028303, Zm00001d002694, Zm00001d048539, Zm00001d029231